2026097.4 (emmamglass/Gardnerella_Pangenome): Drug metabolism - other enzymes
Organism: Bifidobacteriaceae bacterium VN002
6 reactions and 6 genes.
The model file names no subsystems; reactions are grouped by the subsystem or pathway that their identifiers have in BiGG, VMH, KEGG or MetaCyc, so a group may be only a fragment of its pathway.
Identifiers like gvg:HMPREF0421_20441 are KEGG genes, often of other species, which seem to stand in for this genome's matching genes.

1. 6-Methylthiopurine 5'-Monophosphate Ribonucleotide:Diphosphate Phospho-D-Ribosyltransferase (rxn11766_c), EC 2.4.2.8
   6-Methylmercaptopurine + PRPP <=> 6-Methylthioinosine-5'-monophosphate + PPi + H+  (cytosol)
   Genes: gvg:HMPREF0421_20441

2. 6-Thioinosine 5'-Monophosphate:Diphosphate Phospho-D-Ribosyltransferase (rxn11765_c), EC 2.4.2.8
   Mercaptopurine + PRPP <=> 6-Thioinosine 5'-monophosphate + PPi + H+  (cytosol)
   Genes: gvg:HMPREF0421_20441

3. 6-thioinosine 5'-monophosphate:NAD+ oxidoreductase (rxn11768_c), EC 1.1.1.205
   6-Thioinosine 5'-monophosphate + H2O + NAD <=> 6-Thioxanthine 5'-monophosphate + NADH + H+  (cytosol)
   Genes: gvg:HMPREF0421_20943 or gvg:HMPREF0421_20803

4. 6-Thioxanthine 5'-Monophosphate:L-Glutamine Amido-Ligase (Amp-Forming) (rxn11772_c), EC 6.3.5.2
   L-Glutamine + H2O + ATP + 6-Thioxanthine 5'-monophosphate <=> 6-Thioguanosine monophosphate + PPi + AMP + L-Glutamate + 3 H+  (cytosol)
   Genes: gvh:HMPREF9231_0973

5. 6-Thioguanosine Monophosphate:Diphosphate Phospho-D-Ribosyltransferase (rxn11773_c), EC 2.4.2.8
   Thioguanine + PRPP <=> PPi + H+ + 6-Thioguanosine monophosphate  (cytosol)
   Genes: gvg:HMPREF0421_20441

6. 5-fluorouridine:phosphate alpha-D-ribosyltransferase (rxn11757_c), EC 2.4.2.3
   5-FU + Ribose 1-phosphate => 5-Fluorouridine + Phosphate  (cytosol)
   Genes: glo:Glov_2578 or spoa:EQM13_03920

Genes: gvg:HMPREF0421_20943, gvg:HMPREF0421_20803, gvh:HMPREF9231_0973, gvg:HMPREF0421_20441, glo:Glov_2578, spoa:EQM13_03920